# Steroid biosynthesis - Agaricus bisporus var. bisporus H97
KEGG pathway abv00100
Organism: Agaricus bisporus var. bisporus H97 (Eukaryotes > Fungi > Basidiomycetes > Agaricomycetes)
Projected from a reference pathway through KEGG orthologs, so not all of it need apply to this organism.
Class: Metabolism > Lipid metabolism

Ergocalciferol biosynthesis, FPP => ergosterol/ergocalciferol (module M00102, complete in this genome)
1) trans,trans-Farnesyl diphosphate => Presqualene diphosphate. 2 trans,trans-Farnesyl diphosphate <=> Diphosphate + Presqualene diphosphate (R00702, EC 2.5.1.21). Catalysed by farnesyl-diphosphate farnesyltransferase: AGABI2DRAFT_50291 (AGABI2DRAFT50291).
2) Presqualene diphosphate => Squalene. Presqualene diphosphate + NADPH + H+ <=> Diphosphate + Squalene + NADP+ (R02872, EC 2.5.1.21). Catalysed by farnesyl-diphosphate farnesyltransferase: AGABI2DRAFT_50291.
3) Squalene => (S)-2,3-Epoxysqualene. Squalene + Oxygen + [Reduced NADPH---hemoprotein reductase] <=> (S)-2,3-Epoxysqualene + [Oxidized NADPH---hemoprotein reductase] + H2O (R02874, EC 1.14.14.17). Catalysed by squalene monooxygenase: AGABI2DRAFT_205454 (AGABI2DRAFT205454).
4) (S)-2,3-Epoxysqualene <=> Lanosterol (R03199, EC 5.4.99.7). Catalysed by lanosterol synthase: AGABI2DRAFT_206259 (AGABI2DRAFT206259).
5) Lanosterol => 4,4-Dimethyl-5alpha-cholesta-8,14,24-trien-3beta-ol. Lanosterol + 3 [Reduced NADPH---hemoprotein reductase] + 3 Oxygen <=> 4,4-Dimethyl-5alpha-cholesta-8,14,24-trien-3beta-ol + Formate + 3 [Oxidized NADPH---hemoprotein reductase] + 4 H2O (R05640, EC 1.14.14.154). Catalysed by sterol 14alpha-demethylase: AGABI2DRAFT_191124 (AGABI2DRAFT191124).
6) 4,4-Dimethyl-5alpha-cholesta-8,14,24-trien-3beta-ol => 14-Demethyllanosterol. 14-Demethyllanosterol + NADP+ <=> 4,4-Dimethyl-5alpha-cholesta-8,14,24-trien-3beta-ol + NADPH + H+ (R05639, EC 1.3.1.70). Catalysed by Delta14-sterol reductase: AGABI2DRAFT_191223 (AGABI2DRAFT191223).
7) 14-Demethyllanosterol => 4alpha-Methylzymosterol-4-carboxylate. 14-Demethyllanosterol + 6 Ferrocytochrome b5 + 3 Oxygen + 6 H+ <=> 4alpha-Methylzymosterol-4-carboxylate + 6 Ferricytochrome b5 + 4 H2O (R07509, EC 1.14.18.9). Catalysed by methylsterol monooxygenase: AGABI2DRAFT_228680 (AGABI2DRAFT228680).
8) 4alpha-Methylzymosterol-4-carboxylate => 3-Keto-4-methylzymosterol. 4alpha-Methylzymosterol-4-carboxylate + NADP+ <=> 3-Keto-4-methylzymosterol + NADPH + H+ + CO2 (R07494, EC 1.1.1.170). Catalysed by sterol-4alpha-carboxylate 3-dehydrogenase (decarboxylating): AGABI2DRAFT_193828 (AGABI2DRAFT193828).
9) 3-Keto-4-methylzymosterol => 4alpha-Methylzymosterol. 3-Keto-4-methylzymosterol + NADPH + H+ <=> 4alpha-Methylzymosterol + NADP+ (R07495, EC 1.1.1.270). Catalysed by 3-keto steroid reductase: AGABI2DRAFT_202140 (AGABI2DRAFT202140).
10) 4alpha-Methylzymosterol => 4alpha-Carboxy-5alpha-cholesta-8,24-dien-3beta-ol. 4alpha-Methylzymosterol + 6 Ferrocytochrome b5 + 3 Oxygen + 6 H+ <=> 4alpha-Carboxy-5alpha-cholesta-8,24-dien-3beta-ol + 6 Ferricytochrome b5 + 4 H2O (R12403, EC 1.14.18.9). Catalysed by methylsterol monooxygenase: AGABI2DRAFT_228680.
11) 4alpha-Carboxy-5alpha-cholesta-8,24-dien-3beta-ol => Zymosterone. 4alpha-Carboxy-5alpha-cholesta-8,24-dien-3beta-ol + NADP+ <=> Zymosterone + NADPH + H+ + CO2 (R12404, EC 1.1.1.170). Catalysed by sterol-4alpha-carboxylate 3-dehydrogenase (decarboxylating): AGABI2DRAFT_193828.
12) Zymosterone => Zymosterol. Zymosterone + NADPH + H+ <=> Zymosterol + NADP+ (R12405, EC 1.1.1.270). Catalysed by 3-keto steroid reductase: AGABI2DRAFT_202140.
13) Zymosterol => Fecosterol. S-Adenosyl-L-methionine + Zymosterol <=> S-Adenosyl-L-homocysteine + Fecosterol (R04427, EC 2.1.1.41). Catalysed by sterol 24-C-methyltransferase: AGABI2DRAFT_194260 (AGABI2DRAFT194260).
14) Fecosterol <=> Episterol (R07497). Catalysed by C-8 sterol isomerase: AGABI2DRAFT_135078 (AGABI2DRAFT135078).
15) Episterol => 5-Dehydroepisterol. Episterol + 2 Ferrocytochrome b5 + Oxygen + 2 H+ <=> 5-Dehydroepisterol + 2 Ferricytochrome b5 + 2 H2O (R07491, EC 1.14.19.20). Catalysed by Delta7-sterol 5-desaturase: AGABI2DRAFT_218236 (AGABI2DRAFT218236).
16) 5-Dehydroepisterol => Ergosta-5,7,22,24(28)-tetraen-3beta-ol. 5-Dehydroepisterol + NADPH + H+ + Oxygen <=> Ergosta-5,7,22,24(28)-tetraen-3beta-ol + NADP+ + 2 H2O (R07506, EC 1.14.19.41). Catalysed by sterol 22-desaturase: AGABI2DRAFT_189837 (AGABI2DRAFT189837).
17) Ergosta-5,7,22,24(28)-tetraen-3beta-ol => Ergosterol. Ergosterol + NADP+ <=> Ergosta-5,7,22,24(28)-tetraen-3beta-ol + NADPH + H+ (R05641, EC 1.3.1.71). Catalysed by Delta24(24(1))-sterol reductase: AGABI2DRAFT_193266 (AGABI2DRAFT193266).
18) Ergosterol => Vitamin D2. Ergosterol + hn <=> Vitamin D2 (R03677). Non-enzymatic.

Further reactions
* Cycloartenol => 24-Methylidenecycloartanol. Cycloartenol + S-Adenosyl-L-methionine <=> 24-Methylidenecycloartanol + S-Adenosyl-L-homocysteine (R07481, EC 2.1.1.41). Catalysed by sterol 24-C-methyltransferase: AGABI2DRAFT_194260.
* Obtusifoliol => 4alpha-Methyl-5alpha-ergosta-8,14,24(28)-trien-3beta-ol. Obtusifoliol + 3 [Reduced NADPH---hemoprotein reductase] + 3 Oxygen <=> 4alpha-Methyl-5alpha-ergosta-8,14,24(28)-trien-3beta-ol + Formate + 3 [Oxidized NADPH---hemoprotein reductase] + 4 H2O (R05731, EC 1.14.14.154). Catalysed by sterol 14alpha-demethylase: AGABI2DRAFT_191124.
* 4alpha-Methyl-5alpha-ergosta-8,14,24(28)-trien-3beta-ol => 4alpha-Methylfecosterol. 4alpha-Methyl-5alpha-ergosta-8,14,24(28)-trien-3beta-ol + NADPH + H+ <=> 4alpha-Methylfecosterol + NADP+ (R07483, EC 1.3.1.70). Catalysed by Delta14-sterol reductase: AGABI2DRAFT_191223.
* Delta7-Avenasterol => 5-Dehydroavenasterol. Delta7-Avenasterol + 2 Ferrocytochrome b5 + Oxygen + 2 H+ <=> 5-Dehydroavenasterol + 2 Ferricytochrome b5 + 2 H2O (R07486, EC 1.14.19.20). Catalysed by Delta7-sterol 5-desaturase: AGABI2DRAFT_218236.
* Lathosterol => 7-Dehydrocholesterol. Lathosterol + 2 Ferrocytochrome b5 + Oxygen + 2 H+ <=> 7-Dehydrocholesterol + 2 Ferricytochrome b5 + 2 H2O (R07215, EC 1.14.19.20). Catalysed by Delta7-sterol 5-desaturase: AGABI2DRAFT_218236.
* Episterol => 5,7,24(28)-Ergostatrienol. Episterol + 2 Ferrocytochrome b5 + Oxygen + 2 H+ <=> 5,7,24(28)-Ergostatrienol + 2 Ferricytochrome b5 + 2 H2O (R07505). Catalysed by Delta7-sterol 5-desaturase: AGABI2DRAFT_218236.
* Lanosterol => 4,4-Dimethyl-5alpha-cholesta-8,14,24-trien-3beta-ol. Lanosterol + 6 Reduced ferredoxin + 6 H+ + 3 Oxygen <=> 4,4-Dimethyl-5alpha-cholesta-8,14,24-trien-3beta-ol + Formate + 6 Oxidized ferredoxin + 4 H2O (R12323, EC 1.14.15.36). Catalysed by sterol 14alpha-demethylase: AGABI2DRAFT_191124.
* Cholesterol <=> Cholesterol ester. Acyl-CoA + Cholesterol <=> CoA + Cholesterol ester (R01461, EC 2.3.1.26). Catalysed by sterol O-acyltransferase: AGABI2DRAFT_185966 (AGABI2DRAFT185966).
* Cholesterol ester => Cholesterol. Cholesterol ester + H2O <=> Cholesterol + Fatty acid (R01462, EC 3.1.1.13). Catalysed by lysosomal acid lipase/cholesteryl ester hydrolase: AGABI2DRAFT_204141 (AGABI2DRAFT204141).

Modules complete in this genome
* Ergocalciferol biosynthesis, FPP => ergosterol/ergocalciferol (M00102)
